Arginine and proline metabolism in Lactiplantibacillus plantarum
Subsystem of Lactobacillus plantarum strain Nizo2877 (Tjmoutinho/Lactobacillus), a genome-scale metabolic model of Lactiplantibacillus plantarum. It holds 21 reactions and 18 genes.
The model file names no subsystems; reactions are grouped by the subsystem or pathway that their identifiers have in BiGG, VMH, KEGG or MetaCyc, so a group may be only a fragment of its pathway.

- H2O + H+ + Creatinine <-> NH3 + N-Methylhydantoin in the cytosol. Creatinine iminohydrolase (EC 3.5.4.1, 3.5.4.21), encoded by 1590_._155_._peg_._2500.
- NH3 + 2,5-Dioxopentanoate -> H2O + H+ + 1-Pyrroline-4-hydroxy-2-carboxylate in the cytosol. 1-Pyrroline-4-hydroxy-2-carboxylate aminohydrolase (decyclizing) (EC 3.5.4.22), encoded by 1590_._155_._peg_._2498.
- H2O + NADP + gamma-glutamyl-gamma-butyraldehyde -> NADPH + 2 H+ + gamma-Glutamyl-GABA in the cytosol. gamma-glutamyl-gamma aminobutyric acid dehydrogenase (EC 1.2.1.-), encoded by 1590_._155_._peg_._2109.
- 2-Oxoglutarate + N-Acetylornithine <-> L-Glutamate + 2-Acetamido-5-oxopentanoate in the cytosol. N2-Acetyl-L-ornithine:2-oxoglutarate aminotransferase (EC 2.6.1.11), encoded by 1590_._155_._peg_._759.
- ATP + L-Glutamate <-> ADP + L-Glutamyl 5-phosphate in the cytosol. ATP:L-glutamate 5-phosphotransferase (EC 2.7.2.11), encoded by 1590_._155_._peg_._327.
- NADPH + H+ + L-Glutamyl 5-phosphate -> NADP + Phosphate + L-Glutamate5-semialdehyde in the cytosol. L-glutamate-5-semialdehyde:NADP+ 5-oxidoreductase (phosphorylating) (EC 1.2.1.41), encoded by 1590_._155_._peg_._328.
- L-Glutamate5-semialdehyde -> H2O + H+ + 1-Pyrroline-5-carboxylate in the cytosol. L-glutamate 5-semialdehyde dehydratase (spontaneous), no gene assigned.
- NADP + L-Proline <-> NADPH + 2 H+ + 1-Pyrroline-5-carboxylate in the cytosol. L-Proline:NADP+ 5-oxidoreductase (EC 1.5.1.2), encoded by 1590_._155_._peg_._1228.
- NAD + L-Proline <-> NADH + 2 H+ + 1-Pyrroline-5-carboxylate in the cytosol. L-Proline:NAD+ 5-oxidoreductase (EC 1.5.1.2), encoded by 1590_._155_._peg_._1228.
- Acetyl-CoA + L-Glutamate -> CoA + H+ + N-Acetyl-L-glutamate in the cytosol. Acetyl-CoA:L-glutamate N-acetyltransferase (EC 2.3.1.1), encoded by 1590_._155_._peg_._757.
- L-Glutamate + N-Acetylornithine <-> Ornithine + N-Acetyl-L-glutamate in the cytosol. N2-Acetyl-L-ornithine:L-glutamate N-acetyltransferase (EC 2.3.1.35), encoded by 1590_._155_._peg_._757.
- Ornithine + H+ -> CO2 + Putrescine in the cytosol. L-ornithine carboxy-lyase (putrescine-forming) (EC 4.1.1.17), encoded by 1590_._155_._peg_._2724.
- L-Arginine + GABA <-> Ornithine + 4-Guanidinobutanoate in the cytosol. L-Arginine:4-aminobutanoate amidinotransferase (EC 2.1.4.1), encoded by 1590_._155_._peg_._183.
- Ornithine + Carbamoylphosphate -> Phosphate + H+ + Citrulline in the cytosol. Carbamoyl-phosphate:L-ornithine carbamoyltransferase (EC 2.1.3.3), encoded by 1590_._155_._peg_._760.
- ATP + N-Acetyl-L-glutamate <-> ADP + n-acetylglutamyl-phosphate in the cytosol. ATP:N-acetyl-L-glutamate 5-phosphotransferase (EC 2.7.2.8), encoded by 1590_._155_._peg_._758 or 1590_._155_._peg_._758.
- NADPH + H+ + n-acetylglutamyl-phosphate -> NADP + Phosphate + 2-Acetamido-5-oxopentanoate in the cytosol. N-acetyl-L-glutamate-5-semialdehyde:NADP+ 5-oxidoreductase (phosphrylating) (EC 1.2.1.38), encoded by 1590_._155_._peg_._756.
- H2O + 4-Guanidinobutanamide -> NH3 + 4-Guanidinobutanoate in the cytosol. 4-Guanidinobutanamide amidohydrolase (EC 3.5.1.4), encoded by 1590_._155_._peg_._681.
- Carbamoylphosphate + N-Acetylornithine -> Phosphate + H+ + N-Acetyl-L-citrulline in the cytosol. carbamoyl-phosphate:N2-acetyl-L-ornithine carbamoyltransferase (EC 2.1.3.9), encoded by 1590_._155_._peg_._1635 or 1590_._155_._peg_._182 or 1590_._155_._peg_._930.
- H2O + NADP + 4-Aminobutanal -> NADPH + 2 H+ + GABA in the cytosol. 4-Aminobutyraldehyde:NAD+ oxidoreductase (EC 1.2.1.3), encoded by 1590_._155_._peg_._353.
- H2O + NAD + 4-Aminobutanal -> NADH + 2 H+ + GABA in the cytosol. 4-aminobutanal:NAD+ 1-oxidoreductase (EC 1.2.1.-, 1.2.1.19, 1.2.1.3), encoded by 1590_._155_._peg_._353 or 1590_._155_._peg_._2109.
- H2O + NAD + gamma-glutamyl-gamma-butyraldehyde -> NADH + 2 H+ + gamma-Glutamyl-GABA in the cytosol. rxn05126 (EC 1.2.1.-), encoded by 1590_._155_._peg_._2109.